One subsystem of Gut microbiome atlas model msp_0380, a genome-scale metabolic model of Streptococcus salivarius (metagenomic species pangenome msp_0380): 10 reactions.
The model file names no subsystems; reactions are grouped by the subsystem or pathway that their identifiers have in BiGG, VMH, KEGG or MetaCyc, so a group may be only a fragment of its pathway.

1. GTP 7,8-8,9-dihydrolase, EC 3.5.4.16
   H2O + GTP -> Formamidopyrimidine nucleoside triphosphate  (cytosol)

2. Formamidopyrimidine nucleoside triphosphate 7,8-8,9-dihydrolase, EC 3.5.4.16
   H2O + Formamidopyrimidine nucleoside triphosphate <-> Formate + H+ + 2,5-Diaminopyrimidine nucleoside triphosphate  (cytosol)

3. GTP 7,8-8,9-dihydrolase, EC 3.5.4.16, 6.-.-.-
   2,5-Diaminopyrimidine nucleoside triphosphate <-> 2,5-Diamino-6-(5'-triphosphoryl-3',4'-trihydroxy-2'-oxopentyl)- amino-4-oxopyrimidine  (cytosol)

4. 2-Amino-4-hydroxy-6-(erythro-1,2,3-trihydroxypropyl), EC 3.5.4.16
   2,5-Diamino-6-(5'-triphosphoryl-3',4'-trihydroxy-2'-oxopentyl)- amino-4-oxopyrimidine -> H2O + 7,8-Dihydroneopterin 3'-triphosphate  (cytosol)

5. Tetrahydrofolate:L-glutamate gamma-ligase (ADP-forming), EC 6.3.2.17
   ATP + L-Glutamate + Tetrahydrofolate -> ADP + Phosphate + H+ + THF-L-glutamate  (cytosol)

6. 2-Amino-4-hydroxy-6-(D-erythro-1,2,3-trihydroxypropyl)-7,8-, EC 4.1.2.25
   Dihydroneopterin <-> Glycolaldehyde + 6-hydroxymethyl dihydropterin  (cytosol)

7. 2-Amino-4-hydroxy-6-hydroxymethyl-7,8-dihydropteridine:4-, EC 2.5.1.15
   ABEE + 6-hydroxymethyl dihydropterin -> H2O + Dihydropteroate  (cytosol)

8. 7,8-dihydropteroate:L-glutamate ligase (ADP-forming), EC 6.3.2.12, 6.3.2.17
   ATP + L-Glutamate + Dihydropteroate -> ADP + Phosphate + H+ + Dihydrofolate  (cytosol)

9. ATP:2-amino-4-hydroxy-6-hydroxymethyl-7,8-dihydropteridine, EC 2.7.6.3
   ATP + 6-hydroxymethyl dihydropterin -> AMP + 2-Amino-4-hydroxy-6-hydroxymethyl-7-8-dihydropteridinediphosphate  (cytosol)

10. 2-Amino-4-hydroxy-6-hydroxymethyl-7,8-dihydropteridine-, EC 2.5.1.15
   ABEE + 2-Amino-4-hydroxy-6-hydroxymethyl-7-8-dihydropteridinediphosphate -> PPi + Dihydropteroate  (cytosol)

Subsystem: Folate biosynthesis